Cardiolipin Biosynthesis CL(16:1(9Z)/18:1(9Z)/18:1(11Z)/22:5(4Z,7Z,10Z,13Z,16Z)) (SMP0077897, PW078913)

Organism: Bos taurus
Category: Metabolic

Reactions:
1. NADH + Dihydroxyacetone phosphate + Hydrogen Ion => NAD + Glycerol 3-phosphate; catalyst: Glycerol-3-phosphate dehydrogenase [NAD(+)], cytoplasmic (GPD1)
2. Palmitoleyl-CoA + Glycerol 3-phosphate => Coenzyme A + LPA(16:1(9Z)/0:0); catalyst: Dihydroxyacetone phosphate acyltransferase (GNPAT)
3. LPA(16:1(9Z)/0:0) + Oleoyl-CoA => PA(16:1(9Z)/18:1(9Z)) + Coenzyme A; catalyst: 1-acyl-sn-glycerol-3-phosphate acyltransferase delta (AGPAT4)
4. Transport: PA(16:1(9Z)/18:1(9Z)) [Mitochondrial Outer Membrane] => PA(16:1(9Z)/18:1(9Z)) [Mitochondrial Inner Membrane]
5. PA(16:1(9Z)/18:1(9Z)) + Cytidine triphosphate => Pyrophosphate + CDP-DG(16:1(9Z)/18:1(9Z)); catalyst: Phosphatidate cytidylyltransferase 2 (CDS2); EC 2.7.7.41
6. Glycerol 3-phosphate + CDP-DG(16:1(9Z)/18:1(9Z)) => Cytidine monophosphate + PGP(16:1(9Z)/18:1(9Z)); catalyst: CDP-diacylglycerol--glycerol-3-phosphate 3-phosphatidyltransferase, mitochondrial (PGS1); EC 2.7.8.5
7. Water + PGP(16:1(9Z)/18:1(9Z)) => PG(16:1(9Z)/18:1(9Z)) + Phosphate; catalyst: Protein tyrosine phosphatase, mitochondrial 1 (PTPMT1)
8. PG(16:1(9Z)/18:1(9Z)) + CDP-DG(18:1(11Z)/22:5(4Z,7Z,10Z,13Z,16Z)) => Cytidine monophosphate + CL(16:1(9Z)/18:1(9Z)/18:1(11Z)/22:5(4Z,7Z,10Z,13Z,16Z)); catalyst: CRLS1 protein (CRLS1)

Linked pathways:
Glycolysis via Dihydroxyacetone phosphate

Proteins:
Glycerol-3-phosphate dehydrogenase [NAD(+)], cytoplasmic (GPD1, Q5EA88); Phosphatidate cytidylyltransferase 2 (CDS2, A0JNC1); Dihydroxyacetone phosphate acyltransferase (GNPAT, A4IF87); CDP-diacylglycerol--glycerol-3-phosphate 3-phosphatidyltransferase, mitochondrial (PGS1, Q2KJ28); CRLS1 protein (CRLS1, A5PJS7); Protein tyrosine phosphatase, mitochondrial 1 (PTPMT1, Q2NKZ7); 1-acyl-sn-glycerol-3-phosphate acyltransferase delta (AGPAT4, Q5E9R2)

Metabolites:
CDP-DG(16:1(9Z)/18:1(9Z)); CDP-DG(18:1(11Z)/22:5(4Z,7Z,10Z,13Z,16Z)); CL(16:1(9Z)/18:1(9Z)/18:1(11Z)/22:5(4Z,7Z,10Z,13Z,16Z)); Coenzyme A; Cytidine monophosphate; Cytidine triphosphate; Dihydroxyacetone phosphate; Glycerol 3-phosphate; Hydrogen Ion; LPA(16:1(9Z)/0:0); NAD; NADH; Oleoyl-CoA; PA(16:1(9Z)/18:1(9Z)); PG(16:1(9Z)/18:1(9Z)); PGP(16:1(9Z)/18:1(9Z)); Palmitoleyl-CoA; Phosphate; Pyrophosphate; Water

Description:
Cardiolipin (CL) is an important component of the inner mitochondrial membrane where it constitutes about 20% of the total lipid composition. It is essential for the optimal function of numerous enzymes that are involved in mitochondrial energy metabolism. (Wikipedia) Cardiolipin biosynthesis occurs mainly in the mitochondria, but there also exists an alternative synthesis route for CDP-diacylglycerol that takes place in the endoplasmic reticulum. This second route may supplement this pathway. All membrane-localized enzymes are coloured dark green in the image. First, dihydroxyacetone phosphate (or glycerone phosphate) from glycolysis is used by the cytosolic enzyme glycerol-3-phosphate dehydrogenase [NAD(+)] to synthesize sn-glycerol 3-phosphate. Second, the mitochondrial outer membrane enzyme glycerol-3-phosphate acyltransferase esterifies an acyl-group to the sn-1 position of sn-glycerol 3-phosphate to form 1-acyl-sn-glycerol 3-phosphate (lysophosphatidic acid or LPA). Third, the enzyme 1-acyl-sn-glycerol-3-phosphate acyltransferase converts LPA into phosphatidic acid (PA or 1,2-diacyl-sn-glycerol 3-phosphate) by esterifying an acyl-group to the sn-2 position of the glycerol backbone. PA is then transferred to the inner mitochondrial membrane to continue cardiolipin synthesis. Fourth, magnesium-dependent phosphatidate cytidylyltransferase catalyzes the conversion of PA into CDP-diacylglycerol. Fifth, CDP-diacylglycerol--glycerol-3-phosphate 3-phosphatidyltransferase synthesizes phosphatidylglycerophosphate (PGP). Sixth, phosphatidylglycerophosphatase and protein-tyrosine phosphatase dephosphorylates PGP to form phosphatidylglycerol (PG). Last, cardiolipin synthase catalyzes the synthesis of cardiolipin by transferring a phosphatidyl group from a second CDP-diacylglycerol to PG. It requires a divalent metal cation cofactor.